One subsystem of KBase model GCF_001586195.1, a genome-scale metabolic model of Solibacillus silvestris: 5 reactions and 10 genes.
The model file names no subsystems; reactions are grouped by the subsystem or pathway that their identifiers have in BiGG, VMH, KEGG or MetaCyc, so a group may be only a fragment of its pathway.

- FADH2 + Ubiquinone-8 -> FAD + H+ + Ubiquinol-8 in the cytosol. succinate dehyrdogenase, encoded by (SOLI23_RS11995 and SOLI23_RS12000) or SOLI23_RS12005.
- NADH + H+ + 2-Demethylmenaquinone 8 -> NAD + 2-Demethylmenaquinol 8 in the cytosol. quinone reductase (EC 1.6.5.2, 1.6.5.3), encoded by SOLI23_RS19170 and SOLI23_RS13140 and SOLI23_RS09970 and SOLI23_RS08775 and SOLI23_RS13180.
- NADH + H+ + Menaquinone 8 -> NAD + Menaquinol 8 in the cytosol. NADH dehydrogenase (menaquinone-8 & 0 protons) (EC 1.6.5.3), encoded by SOLI23_RS19170 and SOLI23_RS13140 and SOLI23_RS09970 and SOLI23_RS08775 and SOLI23_RS13180.
- 0.5 O2 [cytosol] + 2 H+ [cytosol] + Menaquinol 8 [cytosol] -> H2O [cytosol] + 2 H+ [extracellular space] + Menaquinone 8 [cytosol]. cytochrome oxidase bd (menaquinol-8: 2 protons), encoded by SOLI23_RS12005.
- Glycerol-3-phosphate + Menaquinone 8 -> Glycerone-phosphate + Menaquinol 8 in the cytosol. glycerol-3-phosphate dehydrogenase (menaquinone-8) (EC 1.1.99.5), encoded by SOLI23_RS09465 and SOLI23_RS10320.

Genes: SOLI23_RS11995, SOLI23_RS12000, SOLI23_RS12005, SOLI23_RS19170, SOLI23_RS13140, SOLI23_RS09970, SOLI23_RS08775, SOLI23_RS13180, SOLI23_RS09465, SOLI23_RS10320

Subsystem: Oxidative Phosphorylation